Porphyrin metabolism - Dickeya fangzhongdai ND14b
KEGG pathway ced00860
Organism: Dickeya fangzhongdai ND14b (Prokaryotes > Bacteria > Enterobacteria > Dickeya)
Derived from the reference map by orthology, which does not show that the pathway is active here.
Class: Metabolism > Metabolism of cofactors and vitamins

Porphyrins are a group of chemical compounds with the backbone ring structure consisting of four linked pyrrole units. Metal complexes of porphyrins, as well as those of corrinoids with the one-carbon shorter ring structure, play important biological roles. They include iron-containing heme, magnesium-containing chlorophyll, nickel-containing coenzyme F430 and cobalt-containing cobamide (such as vitamin B12 coenzyme) as shown in this map.

## Heme biosynthesis, plants and bacteria, glutamate => heme (module M00121, complete in this genome)
1. L-Glutamate => L-Glutamyl-tRNA(Glu). tRNA(Glu) + L-Glutamate + ATP <=> L-Glutamyl-tRNA(Glu) + Diphosphate + AMP (R05578, EC 6.1.1.17). Catalysed by glutamyl-tRNA synthetase: gltX (LH89_18265).
2. L-Glutamyl-tRNA(Glu) => (S)-4-Amino-5-oxopentanoate. L-Glutamyl-tRNA(Glu) + NADPH + H+ <=> (S)-4-Amino-5-oxopentanoate + tRNA(Glu) + NADP+ (R04109, EC 1.2.1.70). Catalysed by glutamyl-tRNA reductase: hemA (LH89_01180).
3. (S)-4-Amino-5-oxopentanoate => 5-Aminolevulinate. 5-Aminolevulinate <=> (S)-4-Amino-5-oxopentanoate (R02272, EC 5.4.3.8). Catalysed by glutamate-1-semialdehyde 2,1-aminomutase: LH89_18180.
4. 5-Aminolevulinate => Porphobilinogen. 2 5-Aminolevulinate <=> Porphobilinogen + 2 H2O (R00036, EC 4.2.1.24). Catalysed by porphobilinogen synthase: LH89_11245.
5. Porphobilinogen => Hydroxymethylbilane. 4 Porphobilinogen + H2O <=> Hydroxymethylbilane + 4 Ammonia (R00084, EC 2.5.1.61). Catalysed by hydroxymethylbilane synthase: hemC (LH89_14015).
6. Hydroxymethylbilane => Uroporphyrinogen III. Hydroxymethylbilane <=> Uroporphyrinogen III + H2O (R03165, EC 4.2.1.75). Catalysed by uroporphyrinogen-III synthase: hemD (LH89_14010).
7. Uroporphyrinogen III => Coproporphyrinogen III. Uroporphyrinogen III <=> Coproporphyrinogen III + 4 CO2 (R03197, EC 4.1.1.37). Catalysed by uroporphyrinogen decarboxylase: hemE (LH89_10980).
8. Coproporphyrinogen III => Protoporphyrinogen IX. Coproporphyrinogen III + Oxygen <=> Protoporphyrinogen IX + 2 CO2 + 2 H2O (R03220, EC 1.3.3.3). Catalysed by coproporphyrinogen III oxidase: LH89_08065. Alternatively: Coproporphyrinogen III + 2 S-Adenosyl-L-methionine <=> Protoporphyrinogen IX + 2 CO2 + 2 L-Methionine + 2 5'-Deoxyadenosine (R06895, EC 1.3.98.3). Catalysed by oxygen-independent coproporphyrinogen III oxidase: LH89_12765.
9. Protoporphyrinogen IX => Protoporphyrin. Protoporphyrinogen IX + 3 Quinone <=> Protoporphyrin + 3 Hydroquinone (R09489, EC 1.3.5.3). Catalysed by menaquinone-dependent protoporphyrinogen oxidase: LH89_11180.
10. Protoporphyrin => Heme. Protoporphyrin + Fe2+ <=> Heme + 2 H+ (R00310, EC 4.98.1.1). Catalysed by protoporphyrin/coproporphyrin ferrochelatase: LH89_06520.

## Siroheme biosynthesis, glutamyl-tRNA => siroheme (module M00846, complete in this genome)
1. L-Glutamyl-tRNA(Glu) => (S)-4-Amino-5-oxopentanoate. Reaction R04109 (hemA), as in step 2 of module M00121.
2. (S)-4-Amino-5-oxopentanoate => 5-Aminolevulinate. Reaction R02272 (LH89_18180), as in step 3 of module M00121.
3. 5-Aminolevulinate => Porphobilinogen. Reaction R00036 (LH89_11245), as in step 4 of module M00121.
4. Porphobilinogen => Hydroxymethylbilane. Reaction R00084 (hemC), as in step 5 of module M00121.
5. Hydroxymethylbilane => Uroporphyrinogen III. Reaction R03165 (hemD), as in step 6 of module M00121.
6. Uroporphyrinogen III => Precorrin 2. 2 S-Adenosyl-L-methionine + Uroporphyrinogen III <=> 2 S-Adenosyl-L-homocysteine + Precorrin 2 (R03194, EC 2.1.1.107). Catalysed by uroporphyrin-III C-methyltransferase / precorrin-2 dehydrogenase / sirohydrochlorin ferrochelatase: LH89_17150; uroporphyrin-III C-methyltransferase: LH89_20020; uroporphyrin-III C-methyltransferase: LH89_14005.
7. Precorrin 2 => Sirohydrochlorin. Precorrin 2 + NAD+ <=> Sirohydrochlorin + NADH + H+ (R03947, EC 1.3.1.76). Catalysed by uroporphyrin-III C-methyltransferase / precorrin-2 dehydrogenase / sirohydrochlorin ferrochelatase: LH89_17150.
8. Sirohydrochlorin => Siroheme. Siroheme + 2 H+ <=> Fe2+ + Sirohydrochlorin (R02864, EC 4.99.1.4). Catalysed by uroporphyrin-III C-methyltransferase / precorrin-2 dehydrogenase / sirohydrochlorin ferrochelatase: LH89_17150.

## Further reactions
- Cob(II)yrinate a,c diamide => Adenosyl cobyrinate a,c diamide. 2 ATP + 2 Cob(II)yrinate a,c diamide + [Reduced NADPH---hemoprotein reductase] <=> 2 Triphosphate + 2 Adenosyl cobyrinate a,c diamide + [Oxidized NADPH---hemoprotein reductase] (R12184, EC 2.5.1.17). Catalysed by cob(I)alamin adenosyltransferase: LH89_01700.
- Coproporphyrin III => Fe-coproporphyrin III. Fe-coproporphyrin III + 2 H+ <=> Coproporphyrin III + Fe2+ (R11329, EC 4.99.1.9). Catalysed by protoporphyrin/coproporphyrin ferrochelatase: LH89_06520.
- Cob(I)yrinate a,c diamide => Adenosyl cobyrinate a,c diamide. Cob(I)yrinate a,c diamide + ATP <=> Adenosyl cobyrinate a,c diamide + Triphosphate (R05220, EC 2.5.1.17). Catalysed by cob(I)alamin adenosyltransferase: LH89_01700.
- Uroporphyrinogen I => Coproporphyrinogen I. Uroporphyrinogen I <=> Coproporphyrinogen I + 4 CO2 (R04972, EC 4.1.1.37). Catalysed by uroporphyrinogen decarboxylase: hemE.
- Fe2+ => Fe3+. Oxygen + 4 Fe2+ + 4 H+ <=> 4 Fe3+ + 2 H2O (R00078, EC 1.16.3.1). Catalysed by bacterioferritin: LH89_14645.
- Heme => Heme O. Heme + H2O + trans,trans-Farnesyl diphosphate <=> Heme O + Diphosphate (R07411, EC 2.5.1.141). Catalysed by heme o synthase: LH89_06735.
- Cob(I)alamin => Cobamide coenzyme. ATP + Cob(I)alamin <=> Triphosphate + Cobamide coenzyme (R01492, EC 2.5.1.17). Catalysed by cob(I)alamin adenosyltransferase: LH89_01700.
- Cobinamide => Adenosyl cobinamide. ATP + Cobinamide <=> Triphosphate + Adenosyl cobinamide (R07268, EC 2.5.1.17). Catalysed by cob(I)alamin adenosyltransferase: LH89_01700.

## Modules complete in this genome
- Heme biosynthesis, plants and bacteria, glutamate => heme (M00121)
- Siroheme biosynthesis, glutamyl-tRNA => siroheme (M00846)
